Pathway: Degradation of aromatic compounds - Microbacterium aurum
KEGG pathway maur01220
Organism: Microbacterium aurum (Prokaryotes > Bacteria > Actinomycetota > Microbacterium)
The steps and any description are KEGG's general ones. This genome's genes are matched to them by orthology.
Class: Pathway map

[Homoprotocatechuate degradation, homoprotocatechuate => 2-oxohept-3-enedioate (module M00533, partly present)]
1) 3,4-Dihydroxyphenylacetate => 2-Hydroxy-5-carboxymethylmuconate semialdehyde. Reaction R03303. No gene is listed for this step.
2) 2-Hydroxy-5-carboxymethylmuconate semialdehyde => 5-Carboxymethyl-2-hydroxymuconate. 2-Hydroxy-5-carboxymethylmuconate semialdehyde + NAD+ + H2O <=> 5-Carboxymethyl-2-hydroxymuconate + NADH + H+ (R04418, EC 1.1.1.312, 1.2.1.60). Catalysed by 5-carboxymethyl-2-hydroxymuconic-semialdehyde dehydrogenase: BOH66_13320; 2-hydroxy-4-carboxymuconate semialdehyde hemiacetal dehydrogenase: BOH66_06350.
3) 5-Carboxymethyl-2-hydroxymuconate => 5-Carboxy-2-oxohept-3-enedioate. Reaction R04379. No gene is listed for this step.
4) 5-Carboxy-2-oxohept-3-enedioate => 2-Hydroxyhepta-2,4-dienedioate. 5-Carboxy-2-oxohept-3-enedioate <=> 2-Hydroxyhepta-2,4-dienedioate + CO2 (R04380, EC 4.1.1.68). Catalysed by 5-oxopent-3-ene-1,2,5-tricarboxylate decarboxylase / 2-hydroxyhepta-2,4-diene-1,7-dioate isomerase: BOH66_13310.
5) 2-Hydroxyhepta-2,4-dienedioate => 2-Oxohept-3-enedioate. 2-Oxohept-3-enedioate <=> 2-Hydroxyhepta-2,4-dienedioate (R04134, EC 5.3.3.-). Catalysed by 5-oxopent-3-ene-1,2,5-tricarboxylate decarboxylase / 2-hydroxyhepta-2,4-diene-1,7-dioate isomerase: BOH66_13310.

[Further reactions]
  Catechol => 2-Hydroxymuconate semialdehyde. Catechol + Oxygen <=> 2-Hydroxymuconate semialdehyde (R00816, EC 1.13.11.2). Catalysed by catechol 2,3-dioxygenase: BOH66_00765.
  Acetaldehyde => Acetyl-CoA. Acetaldehyde + CoA + NAD+ <=> Acetyl-CoA + NADH + H+ (R00228, EC 1.2.1.10). Catalysed by acetaldehyde dehydrogenase / alcohol dehydrogenase: BOH66_11210.
  4-Methylcatechol => 2-Hydroxy-5-methyl-cis,cis-muconic semialdehyde. 4-Methylcatechol + Oxygen <=> 2-Hydroxy-5-methyl-cis,cis-muconic semialdehyde (R05295, EC 1.13.11.2). Catalysed by catechol 2,3-dioxygenase: BOH66_00765.
  trans-Cinnamate => cis-3-(3-Carboxyethenyl)-3,5-cyclohexadiene-1,2-diol. trans-Cinnamate + Oxygen + NADH + H+ <=> cis-3-(3-Carboxyethenyl)-3,5-cyclohexadiene-1,2-diol + NAD+ (R06783, EC 1.14.12.19). Catalysed by 3-phenylpropionate/trans-cinnamate dioxygenase ferredoxin component: BOH66_10675.
  trans-3-Hydroxycinnamate => trans-2,3-Dihydroxycinnamate. trans-3-Hydroxycinnamate + Oxygen + NADH + H+ <=> trans-2,3-Dihydroxycinnamate + H2O + NAD+ (R06787, EC 1.14.13.127). Catalysed by 3-(3-hydroxy-phenyl)propionate hydroxylase: BOH66_14960.
  2,3-Dihydroxytoluene => 2-Hydroxy-6-keto-2,4-heptadienoate. 2,3-Dihydroxytoluene + Oxygen <=> 2-Hydroxy-6-keto-2,4-heptadienoate (R04089, EC 1.13.11.2). Catalysed by catechol 2,3-dioxygenase: BOH66_00765.
  2-Hydroxy-5-carboxymethylmuconate semialdehyde => 5-Carboxymethyl-2-hydroxymuconate. 2-Hydroxy-5-carboxymethylmuconate semialdehyde + NADP+ + H2O <=> 5-Carboxymethyl-2-hydroxymuconate + NADPH + H+ (R04419, EC 1.1.1.312). Catalysed by 2-hydroxy-4-carboxymuconate semialdehyde hemiacetal dehydrogenase: BOH66_06350.
  3-Vinylcatechol => 2-Hydroxy-6-oxoocta-2,4,7-trienoate. 3-Vinylcatechol + Oxygen <=> 2-Hydroxy-6-oxoocta-2,4,7-trienoate (R05404, EC 1.13.11.2). Catalysed by catechol 2,3-dioxygenase: BOH66_00765.
  3-(3-Hydroxyphenyl)propanoic acid => 3-(2,3-Dihydroxyphenyl)propanoate. 3-(3-Hydroxyphenyl)propanoic acid + Oxygen + NADH + H+ <=> 3-(2,3-Dihydroxyphenyl)propanoate + H2O + NAD+ (R06786, EC 1.14.13.127). Catalysed by 3-(3-hydroxy-phenyl)propionate hydroxylase: BOH66_14960.
  Phenylpropanoate => cis-3-(Carboxy-ethyl)-3,5-cyclo-hexadiene-1,2-diol. Phenylpropanoate + Oxygen + NADH + H+ <=> cis-3-(Carboxy-ethyl)-3,5-cyclo-hexadiene-1,2-diol + NAD+ (R06782, EC 1.14.12.19). Catalysed by 3-phenylpropionate/trans-cinnamate dioxygenase ferredoxin component: BOH66_10675.
  1-Hydroxymethylnaphthalene => 1-Naphthaldehyde. 1-Hydroxymethylnaphthalene + NAD+ <=> 1-Naphthaldehyde + NADH + H+ (R06917, EC 1.1.1.1). Catalysed by acetaldehyde dehydrogenase / alcohol dehydrogenase: BOH66_11210.
  (2-Naphthyl)methanol => 2-Naphthaldehyde. (2-Naphthyl)methanol + NAD+ <=> 2-Naphthaldehyde + NADH + H+ (R06927, EC 1.1.1.1). Catalysed by acetaldehyde dehydrogenase / alcohol dehydrogenase: BOH66_11210.
